One subsystem of Path2Models BMID000000140595, a genome-scale metabolic model of Desulfovibrio vulgaris (strain Miyazaki F / DSM 19637): 14 reactions and 10 genes.
The model assigns no subsystems; reactions are grouped by the KEGG pathway of their KEGG reaction, so a group may be only a fragment of its pathway. Arrows are two-way because the pipeline did not curate directions.

1. UDP-N-acetylmuramoyl-L-alanyl-D-glutamyl-meso-2,6-diaminoheptanedioate:D-alanyl-D-alanine ligase(ADP-forming), EC 6.3.2.10, 6.3.2.15
   H(+) + UDP-N-acetylmuramoyl-L-alanyl-D-glutamyl-6-carboxy-L-lysyl-D-alanyl-D-alanine + ADP + phosphate <=> UDP-N-acetylmuramoyl-L-alanyl-D-gamma-glutamyl-meso-2,6-diaminoheptanedioate(4-) + ATP + D-alanyl-D-alanine  (intracellular)
   Genes: DvMF_1248
   KEGG R04617

2. D-alanine:D-alanine ligase (ADP-forming), EC 6.3.2.4
   H(+) + D-alanyl-D-alanine + ADP + phosphate <=> 2 D-alanine zwitterion + ATP  (intracellular)
   Genes: DvMF_1246
   KEGG R01150

3. UDP-N-acetylmuramoyl-L-alanyl-D-glutamyl-L-lysine:alanyl-D-alanine ligase (ADP-forming), EC 6.3.2.10
   H(+) + ADP + UDP-N-acetyl-alpha-D-muramoyl-L-alanyl-gamma-D-glutamyl-L-lysyl-D-alanyl-D-alanine + phosphate <=> ATP + D-alanyl-D-alanine + UDP-N-acetylmuramoyl-L-alanyl-D-gamma-glutamyl-L-lysine(3-)  (intracellular)
   Genes: DvMF_1248
   KEGG R04573

4. UDP-N-acetylmuramoyl-L-alanyl-D-glutamate:(L)-meso-2,6-diaminoheptanedioate gamma-ligase (ADP-forming), EC 6.3.2.13
   H(+) + UDP-N-acetylmuramoyl-L-alanyl-D-gamma-glutamyl-meso-2,6-diaminoheptanedioate(4-) + ADP + phosphate <=> ATP + meso-2,6-diaminopimelic acid dizwitterion + UDP-N-acetylmuramoyl-L-alanyl-D-glutamate(4-)  (intracellular)
   Genes: DvMF_0960
   KEGG R02788

5. UDP-N-acetylmuramoyl-L-alanine:D-glutamate ligase(ADP-forming), EC 6.3.2.9
   H(+) + ADP + phosphate + UDP-N-acetylmuramoyl-L-alanyl-D-glutamate(4-) <=> UDP-N-acetylmuramoyl-L-alaninate(3-) + ATP + D-glutamate  (intracellular)
   Genes: DvMF_0958
   KEGG R02783

6. UDP-N-acetylmuramate:L-alanine ligase (ADP-forming), EC 6.3.2.8
   H(+) + UDP-N-acetylmuramoyl-L-alaninate(3-) + ADP + phosphate <=> ATP + L-alanine zwitterion + UDP-N-acetyl-alpha-D-muramate  (intracellular)
   Genes: DvMF_0955
   KEGG R03193

7. UDP-N-acetylmuramate:NADP+ oxidoreductase, EC 1.1.1.158
   H(+) + NADH(2-) + UDP-N-acetyl-3-O-(1-carboxylatovinyl)-alpha-D-glucosamine <=> UDP-N-acetyl-alpha-D-muramate + NAD(+)  (intracellular)
   Genes: DvMF_0954
   KEGG R03191

8. UDP-N-acetylmuramate:NADP+ oxidoreductase, EC 1.1.1.158
   H(+) + UDP-N-acetyl-3-O-(1-carboxylatovinyl)-alpha-D-glucosamine + NADPH <=> NADP(+) + UDP-N-acetyl-alpha-D-muramate  (intracellular)
   Genes: DvMF_0954
   KEGG R03192

9. undecaprenyl-diphosphate phosphohydrolase, EC 3.6.1.27
   H2O + Undecaprenyl diphosphate <=> H(+) + ditrans,octacis-undecaprenyl phosphate + phosphate  (intracellular)
   Genes: DvMF_0378
   KEGG R05627

10. UDPMurAc(oyl-L-Ala-D-gamma-Glu-L-Lys-D-Ala-D-Ala):undecaprenyl-phosphate phospho-N-acetylmuramoyl-pentapeptide-transferase, EC 2.7.8.13
   undecaprenyldiphosphonato-N-acetylmuramoyl-L-alanyl-D-gamma-glutamyl-L-lysyl-D-alanyl-D-alanine + UMP(2-) <=> UDP-N-acetyl-alpha-D-muramoyl-L-alanyl-gamma-D-glutamyl-L-lysyl-D-alanyl-D-alanine + ditrans,octacis-undecaprenyl phosphate  (intracellular)
   Genes: DvMF_0959
   KEGG R05629

11. UDP-N-acetylmuramoyl-L-alanyl-gamma-D-glutamyl-meso-2,6-diaminopimeloyl-D-alanyl-D-alanine:undecaprenyl-phosphate phospho-N-acetylmuramoyl-pentapeptide-transferase, EC 2.7.8.13
   UDP-N-acetylmuramoyl-L-alanyl-D-glutamyl-6-carboxy-L-lysyl-D-alanyl-D-alanine + ditrans,octacis-undecaprenyl phosphate <=> N-acetylmuramoyl-L-alanyl-D-glutamyl-meso-2,6-diaminopimelyl-D-alanyl-D-alanine-diphosphoundecaprenol + UMP(2-)  (intracellular)
   Genes: DvMF_0959
   KEGG R05630

12. UDP-N-acetyl-D-glucosamine:undecaprenyl-diphospho-N-acetylmuramoyl-L-alanyl-gamma-D-glutamyl-meso-2,6-diaminopimeloyl-D-alanyl-D-alanine 4-beta-N-acetylglucosaminlytransferase, EC 2.4.1.227
   H(+) + N-acetylmuramoyl-L-alanyl-D-glutamyl-meso-2,6-diaminopimelyl-D-alanyl-D-alanine-diphosphoundecaprenyl-N-acetylglucosamine + UDP <=> N-acetylmuramoyl-L-alanyl-D-glutamyl-meso-2,6-diaminopimelyl-D-alanyl-D-alanine-diphosphoundecaprenol + UDP-N-acetyl-alpha-D-glucosamine(2-)  (intracellular)
   Genes: DvMF_0956
   KEGG R05032, R06174

13. Phosphoenolpyruvate:UDP-N-acetyl-D-glucosamine 1-carboxyvinyl-transferase, EC 2.5.1.7
   UDP-N-acetyl-alpha-D-glucosamine(2-) + phosphoenolpyruvate <=> UDP-N-acetyl-3-O-(1-carboxylatovinyl)-alpha-D-glucosamine + phosphate  (intracellular)
   Genes: DvMF_2451
   KEGG R00660

14. UDP-N-acetyl-D-glucosamine:N-acetyl-alpha-D-muramyl(oyl-L-Ala-gamma-D-Glu-L-Lys-D-Ala-D-Ala)-diphosphoundecaprenol 4-beta-N-acetylglucosaminlytransferase, EC 2.4.1.227
   H(+) + undecaprenyldiphosphonato-N-acetyl-(N-acetylglucosaminyl)muramoyl-L-alanyl-gamma-D-glutamyl-L-lysyl-D-alanyl-D-alanine + UDP <=> undecaprenyldiphosphonato-N-acetylmuramoyl-L-alanyl-D-gamma-glutamyl-L-lysyl-D-alanyl-D-alanine + UDP-N-acetyl-alpha-D-glucosamine(2-)  (intracellular)
   Genes: DvMF_0956
   KEGG R05662, R06173

Genes: DvMF_1248, DvMF_0960, DvMF_0955, DvMF_0958, DvMF_1246, DvMF_2451, DvMF_0954, DvMF_0378, DvMF_0956, DvMF_0959

Subsystem: Peptidoglycan biosynthesis